Biotin metabolism - Campylobacter fetus subsp. fetus 04/554
KEGG pathway cft00780
Organism: Campylobacter fetus subsp. fetus 04/554 (Prokaryotes > Bacteria > Campylobacterota > Campylobacter)
The steps and any description are KEGG's general ones. This genome's genes are matched to them by orthology.
Class: Metabolism > Metabolism of cofactors and vitamins

Pimeloyl-ACP biosynthesis, BioC-BioH pathway, malonyl-ACP => pimeloyl-ACP (module M00572, complete in this genome):
1) Malonyl-[acyl-carrier protein] => Malonyl-[acp] methyl ester. S-Adenosyl-L-methionine + Malonyl-[acyl-carrier protein] <=> S-Adenosyl-L-homocysteine + Malonyl-[acp] methyl ester (R09543, EC 2.1.1.197). Catalysed by malonyl-CoA O-methyltransferase: bioC (CFF04554_0084).
2) Malonyl-[acp] methyl ester => 3-Ketoglutaryl-[acp] methyl ester. Malonyl-[acp] methyl ester + Malonyl-[acyl-carrier protein] <=> 3-Ketoglutaryl-[acp] methyl ester + CO2 + Acyl-carrier protein (R10115, EC 2.3.1.179). Catalysed by 3-oxoacyl-[acyl-carrier-protein] synthase II: fabF (CFF04554_1379).
3) 3-Ketoglutaryl-[acp] methyl ester => 3-Hydroxyglutaryl-[acp] methyl ester. 3-Ketoglutaryl-[acp] methyl ester + NADPH + H+ <=> 3-Hydroxyglutaryl-[acp] methyl ester + NADP+ (R10116, EC 1.1.1.100). Catalysed by 3-oxoacyl-[acyl-carrier protein] reductase: fabG (CFF04554_1377).
4) 3-Hydroxyglutaryl-[acp] methyl ester => Enoylglutaryl-[acp] methyl ester. 3-Hydroxyglutaryl-[acp] methyl ester <=> Enoylglutaryl-[acp] methyl ester + H2O (R10117, EC 4.2.1.59). Catalysed by 3-hydroxyacyl-[acyl-carrier-protein] dehydratase: fabZ (CFF04554_0312).
5) Enoylglutaryl-[acp] methyl ester => Glutaryl-[acp] methyl ester. Enoylglutaryl-[acp] methyl ester + NADPH + H+ <=> Glutaryl-[acp] methyl ester + NADP+ (R10118, EC 1.3.1.10). Catalysed by enoyl-[acyl-carrier protein] reductase I: fabI (CFF04554_1439).
6) Glutaryl-[acp] methyl ester => 3-Ketopimeloyl-[acp] methyl ester. Glutaryl-[acp] methyl ester + Malonyl-[acyl-carrier protein] <=> 3-Ketopimeloyl-[acp] methyl ester + CO2 + Acyl-carrier protein (R10119, EC 2.3.1.179). Catalysed by 3-oxoacyl-[acyl-carrier-protein] synthase II: fabF.
7) 3-Ketopimeloyl-[acp] methyl ester => 3-Hydroxypimeloyl-[acp] methyl ester. 3-Ketopimeloyl-[acp] methyl ester + NADPH + H+ <=> 3-Hydroxypimeloyl-[acp] methyl ester + NADP+ (R10120, EC 1.1.1.100). Catalysed by 3-oxoacyl-[acyl-carrier protein] reductase: fabG.
8) 3-Hydroxypimeloyl-[acp] methyl ester => Enoylpimeloyl-[acp] methyl ester. 3-Hydroxypimeloyl-[acp] methyl ester <=> Enoylpimeloyl-[acp] methyl ester + H2O (R10121, EC 4.2.1.59). Catalysed by 3-hydroxyacyl-[acyl-carrier-protein] dehydratase: fabZ.
9) Enoylpimeloyl-[acp] methyl ester => Pimeloyl-[acyl-carrier protein] methyl ester. Enoylpimeloyl-[acp] methyl ester + NADPH + H+ <=> Pimeloyl-[acyl-carrier protein] methyl ester + NADP+ (R10122, EC 1.3.1.10). Catalysed by enoyl-[acyl-carrier protein] reductase I: fabI.
10) Pimeloyl-[acyl-carrier protein] methyl ester => Pimeloyl-[acyl-carrier protein]. Pimeloyl-[acyl-carrier protein] methyl ester + H2O <=> Pimeloyl-[acyl-carrier protein] + Methanol (R09725, EC 3.1.1.85). Catalysed by pimeloyl-[acyl-carrier protein] methyl ester esterase: CFF04554_0085.

Biotin biosynthesis, pimeloyl-ACP/CoA => biotin (module M00123, complete in this genome):
1) Pimeloyl-[acyl-carrier protein] => 8-Amino-7-oxononanoate. Pimeloyl-[acyl-carrier protein] + L-Alanine <=> 8-Amino-7-oxononanoate + Acyl-carrier protein + CO2 (R10124, EC 2.3.1.47). Catalysed by 8-amino-7-oxononanoate synthase: bioF (CFF04554_0086).
2) New starting compound: Pimeloyl-CoA => 8-Amino-7-oxononanoate. Pimeloyl-CoA + L-Alanine <=> 8-Amino-7-oxononanoate + CoA + CO2 (R03210, EC 2.3.1.47). Catalysed by 8-amino-7-oxononanoate synthase: bioF.
3) 8-Amino-7-oxononanoate => 7,8-Diaminononanoate. S-Adenosyl-L-methionine + 8-Amino-7-oxononanoate <=> S-Adenosyl-4-methylthio-2-oxobutanoate + 7,8-Diaminononanoate (R03231, EC 2.6.1.62). Catalysed by adenosylmethionine---8-amino-7-oxononanoate aminotransferase: bioA (CFF04554_0504).
4) 7,8-Diaminononanoate => Dethiobiotin. ATP + 7,8-Diaminononanoate + CO2 <=> ADP + Orthophosphate + Dethiobiotin (R03182, EC 6.3.3.3). Catalysed by dethiobiotin synthetase: bioD (CFF04554_0083).
5) Dethiobiotin => Biotin. Dethiobiotin + Sulfur donor + 2 S-Adenosyl-L-methionine + 2 e- + 2 H+ <=> Biotin + 2 L-Methionine + 2 5'-Deoxyadenosine (R01078, EC 2.8.1.6). Catalysed by biotin synthase: bioB (CFF04554_0177).

Further reactions:
- 8-Amino-7-(carboxyamino)nonanoate => Dethiobiotin. 8-Amino-7-(carboxyamino)nonanoate + ATP <=> Dethiobiotin + ADP + Orthophosphate (R12934, EC 6.3.3.3). Catalysed by dethiobiotin synthetase: bioD.
- Biotin => Biotinyl-5'-AMP. ATP + Biotin <=> Diphosphate + Biotinyl-5'-AMP (R01074, EC 6.3.4.15). Catalysed by BirA family transcriptional regulator, biotin operon repressor / biotin---[acetyl-CoA-carboxylase] ligase: birA (CFF04554_1545).
- Biotinyl-5'-AMP => Holo-[carboxylase]. Biotinyl-5'-AMP + Apo-[carboxylase] <=> AMP + Holo-[carboxylase] (R05145, EC 6.3.4.15). Catalysed by BirA family transcriptional regulator, biotin operon repressor / biotin---[acetyl-CoA-carboxylase] ligase: birA.

Modules complete in this genome:
- Biotin biosynthesis, pimeloyl-ACP/CoA => biotin (M00123)
- Pimeloyl-ACP biosynthesis, BioC-BioH pathway, malonyl-ACP => pimeloyl-ACP (M00572)
